Benzoate degradation in Levilactobacillus brevis
Subsystem of 1580.66 (emmamglass/ProbioticsAndWomensHealth), a genome-scale metabolic model of Levilactobacillus brevis. It holds 5 reactions and 7 genes.
The model file names no subsystems; reactions are grouped by the subsystem or pathway that their identifiers have in BiGG, VMH, KEGG or MetaCyc, so a group may be only a fragment of its pathway.
The model names genes by KEGG entries, such as arf:AR1Y2_2158. These are probably homologs, not this organism's own genes.

1. 4-Carboxymuconolactone carboxy-lyase (rxn02483_c), EC 4.1.1.44
   4-Carboxymuconolactone + H+ → 3-oxoadipate-enol-lactone + CO2  (cytosol)
   Genes: arf:AR1Y2_2158 or lbr:LVIS_1969 or vbc:C5Q97_18630

2. 4-Carboxymethylbut-3-en-4-olide enol-lactonohydrolase (rxn02144_c), EC 3.1.1.24
   3-oxoadipate-enol-lactone + H2O ⇌ 3-Oxoadipate + H+  (cytosol)
   Genes: lcr:LCRIS_00967

3. 2,3-Dihydroxybenzoate carboxy-lyase (rxn00592_c), EC 4.1.1.46
   2,3-Dihydroxybenzoate + H+ → Catechol + CO2  (cytosol)
   Genes: bpar:BN117_0266

4. (S)-3-Hydroxybutanoyl-CoA:NADP+ oxidoreductase (rxn34632_c), EC 1.1.1.157
   NADPH + H+ + Acetoacetyl-CoA ⇌ NADP + (S)-3-Hydroxybutyryl-CoA  (cytosol)
   Genes: lbr:LVIS_0594

5. 4-oxalocrotonate tautomerase (rxn02788_c), EC 5.3.2.-, 5.3.2.6
   2-Hydroxymuconate ⇌ 4-Oxalocrotonate  (cytosol)
   Genes: lbr:LVIS_0898

Genes: arf:AR1Y2_2158, lbr:LVIS_1969, vbc:C5Q97_18630, bpar:BN117_0266, lcr:LCRIS_00967, lbr:LVIS_0594, lbr:LVIS_0898